KBase model GCF_001583415.1: Naphthalene degradation
Organism: Mycolicibacterium phlei
3 reactions and 1 gene.
The model file names no subsystems; reactions are grouped by the subsystem or pathway that their identifiers have in BiGG, VMH, KEGG or MetaCyc, so a group may be only a fragment of its pathway.

reaction | equation | compartment | EC | gene rule | PMID
salicylate,NADH:oxygen oxidoreductase (1-hydroxylating,decarboxylating) | NADH + O2 + 2 H+ + 3-Methylsalicylate => H2O + NAD + CO2 + 3-Methylcatechol | cytosol | 1.14.13.1 | MPHLCCUG_RS13510 | -
salicylate,NADH:oxygen oxidoreductase (1-hydroxylating,decarboxylating) | NADH + O2 + 2 H+ + m-Cresotic acid => H2O + NAD + CO2 + 4-Methylcatechol | cytosol | 1.14.13.1 | MPHLCCUG_RS13510 | -
salicylate,NADH:oxygen oxidoreductase (1-hydroxylating,decarboxylating) | NADH + O2 + 2 H+ + 4-Hydroxymethylsalicylate => H2O + NAD + CO2 + 4-Hydroxymethylcatechol | cytosol | 1.14.13.1 | MPHLCCUG_RS13510 | -